One subsystem of KBase model GCF_000294715.1, a genome-scale metabolic model of Bartonella quintana RM-11: 3 reactions.
The model file names no subsystems; reactions are grouped by the subsystem or pathway that their identifiers have in BiGG, VMH, KEGG or MetaCyc, so a group may be only a fragment of its pathway.

- 2 Acetyl-CoA → CoA + Acetoacetyl-CoA in the cytosol. Acetyl-CoA:acetyl-CoA C-acetyltransferase (EC 2.3.1.9), no gene assigned. KEGG R00238.
- 8 NADH + 9 Acetyl-CoA + 7 H2O2 + 9 H+ → 8 H2O + 8 NAD + 7 O2 + 8 CoA + Octadecenoyl-CoA in the cytosol. Fatty acid oxidation (double bond on odd num. carbon), peroxisomal, no gene assigned.
- 6 NADH + 7 Acetyl-CoA + 5 H2O2 + 7 H+ → 6 H2O + 6 NAD + 5 O2 + 6 CoA + Tetradecenoyl-CoA in the cytosol. Fatty acid oxidation (double bond on odd num. carbon), peroxisomal, no gene assigned.

Subsystem: Fatty Acid Degradation